Cardiolipin Biosynthesis CL(15:0/15:0/18:2(9Z,11Z)/18:2(9Z,11Z)) (SMP0204421)

Organism: Homo sapiens
Category: Metabolic

Reactions among these elements
1. Dihydroxyacetone phosphate + NADH => Glycerol 3-phosphate + NAD; catalyst: Glycerol-3-phosphate dehydrogenase [NAD(+)], cytoplasmic (GPD1)
2. CDP-DG(15:0/15:0) + Glycerol 3-phosphate => PGP(15:0/15:0) + Cytidine monophosphate; catalyst: CDP-diacylglycerol--glycerol-3-phosphate 3-phosphatidyltransferase, mitochondrial
3. Pentadecanoyl-CoA + Glycerol 3-phosphate => Coenzyme A + LysoPA(15:0/0:0); catalyst: Glycerol-3-phosphate acyltransferase (GPAM), glycerol-3-phosphate acyltransferase
4. LysoPA(15:0/0:0) + Pentadecanoyl-CoA => Coenzyme A + PA(15:0/15:0); catalyst: 1-Acyl-sn-glycerol-3-phosphate acyltransferase epsilon

Proteins
Glycerol-3-phosphate dehydrogenase [NAD(+)], cytoplasmic (GPD1, P21695); 1-Acyl-sn-glycerol-3-phosphate acyltransferase epsilon (AGPAT5, Q9NUQ2); Phosphatidate cytidylyltransferase 2 (CDS2, O95674); CDP-diacylglycerol--glycerol-3-phosphate 3-phosphatidyltransferase, mitochondrial (PGS1, Q32NB8); Phosphatidylglycerophosphatase and protein-tyrosine phosphatase 1 (PTPMT1, Q8WUK0); Cardiolipin synthase (CRLS1, Q9UJA2); Glycerol-3-phosphate acyltransferase

Genes in the diagram
GPAM

Metabolites
CDP-DG(15:0/15:0); CDP-DG(18:2(9Z,11Z)/18:2(9Z,11Z)); Coenzyme A; Cytidine monophosphate; Cytidine triphosphate; Dihydroxyacetone phosphate; Glycerol 3-phosphate; Hydrogen Ion; LysoPA(15:0/0:0); NAD; NADH; PA(15:0/15:0); Pentadecanoyl-CoA; PG(16:0/16:0); PGP(15:0/15:0); Phosphate; Pyrophosphate; Water

Summary
Cardiolipin (CL) is an important component of the inner mitochondrial membrane where it constitutes about 20% of the total lipid composition. It is essential for the optimal function of numerous enzymes that are involved in mitochondrial energy metabolism (Wikipedia). Cardiolipin biosynthesis occurs mainly in the mitochondria, but there also exists an alternative synthesis route for CDP-diacylglycerol that takes place in the endoplasmic reticulum. This second route may supplement this pathway. All membrane-localized enzymes are coloured dark green in the image. First, dihydroxyacetone phosphate (or glycerone phosphate) from glycolysis is used by the cytosolic enzyme glycerol-3-phosphate dehydrogenase [NAD(+)] to synthesize sn-glycerol 3-phosphate. Second, the mitochondrial outer membrane enzyme glycerol-3-phosphate acyltransferase esterifies an acyl-group to the sn-1 position of sn-glycerol 3-phosphate to form 1-acyl-sn-glycerol 3-phosphate (lysophosphatidic acid or LPA). Third, the enzyme 1-acyl-sn-glycerol-3-phosphate acyltransferase converts LPA into phosphatidic acid (PA or 1,2-diacyl-sn-glycerol 3-phosphate) by esterifying an acyl-group to the sn-2 position of the glycerol backbone. PA is then transferred to the inner mitochondrial membrane to continue cardiolipin synthesis. Fourth, magnesium-dependent phosphatidate cytidylyltransferase catalyzes the conversion of PA into CDP-diacylglycerol. Fifth, CDP-diacylglycerol--glycerol-3-phosphate 3-phosphatidyltransferase synthesizes phosphatidylglycerophosphate (PGP). Sixth, phosphatidylglycerophosphatase and protein-tyrosine phosphatase dephosphorylates PGP to form phosphatidylglycerol (PG). Last, cardiolipin synthase catalyzes the synthesis of cardiolipin by transferring a phosphatidyl group from a second CDP-diacylglycerol to PG. It requires a divalent metal cation cofactor.

References
PMID 16678169, PMID 21173190, PMID 22409430, PMID 18238778, PMID 16460752, PMID 24549054, PMID 7772607, PMID 14702039, PMID 17974005